Path2Models BMID000000142591: Ubiquinone and other terpenoid-quinone biosynthesis
Organism: Thermotoga maritima (strain ATCC 43589 / MSB8 / DSM 3109 / JCM 10099)
2 reactions and 2 genes.
The model assigns no subsystems; reactions are grouped by the KEGG pathway of their KEGG reaction, so a group may be only a fragment of its pathway. Arrows are two-way because the pipeline did not curate directions.

- chorismate(2-) <-> isochorismate(2-) in the intracellular. chorismate hydroxymutase (EC 5.4.4.2, 5.4.99.6), encoded by MetaCyc_GC6P_142_MONOMER.
- 2-oxoglutarate + L-tyrosine zwitterion <-> 3-(4-hydroxyphenyl)pyruvate + L-glutamate in the intracellular. L-tyrosine:2-oxoglutarate aminotransferase (EC 2.6.1.1, 2.6.1.5, 2.6.1.57, 2.6.1.9), encoded by MetaCyc_GC6P_1160_MONOMER.